One subsystem of Path2Models BMID000000141029, a genome-scale metabolic model of Burkholderia pseudomallei (strain 1710b): 25 reactions and 31 genes.
The model assigns no subsystems; reactions are grouped by the KEGG pathway of their KEGG reaction, so a group may be only a fragment of its pathway. Arrows are two-way because the pipeline did not curate directions.

reaction | equation | compartment | EC | gene rule | PMID
5,10-Methylenetetrahydrofolate:dUMP C-methyltransferase | (6R)-5,10-methylenetetrahydrofolate + dUMP <-> dTMP + dihydrofolate(2-) | intracellular | 2.1.1.45 | BURPS1710b_2946 or BURPS1710b_A0064 or MetaCyc_GBYB_3862_MONOMER or MetaCyc_GBYB_2946_MONOMER | -
5,6,7,8-tetrahydrofolate:NAD+ oxidoreductase | H(+) + NADH(2-) + dihydrofolate(2-) <-> (6S)-5,6,7,8-tetrahydrofolate + NAD(+) | intracellular | 1.5.1.3 | BURPS1710b_2952 | -
dihydrofolate:NAD+ oxidoreductase | H(+) + NADH(2-) + folate <-> dihydrofolate(2-) + NAD(+) | intracellular | 1.5.1.3 | BURPS1710b_2952 | -
5,6,7,8-tetrahydrofolate:NADP+ oxidoreductase | H(+) + dihydrofolate(2-) + NADPH <-> NADP(+) + (6S)-5,6,7,8-tetrahydrofolate | intracellular | 1.5.1.3 | BURPS1710b_2952 or MetaCyc_GBYB_2952_MONOMER | -
dihydrofolate:NADP+ oxidoreductase | H(+) + NADPH + folate <-> dihydrofolate(2-) + NADP(+) | intracellular | 1.5.1.3 | BURPS1710b_2952 | -
5-methyltetrahydrofolate:NADP+ oxidoreductase | H(+) + (6R)-5,10-methylenetetrahydrofolate + NADPH <-> 5-methyltetrahydrofolate(2-) + NADP(+) | intracellular | 1.5.1.20, 1.7.99.5 | BURPS1710b_0055 | -
5-Methyltetrahydrofolate:L-homocysteine S-methyltransferase | L-methionine zwitterion + (6S)-5,6,7,8-tetrahydrofolate <-> homocysteine zwitterion + 5-methyltetrahydrofolate(2-) | intracellular | 2.1.1.13, 2.1.1.14 | BURPS1710b_0594 or BURPS1710b_0595 or BURPS1710b_3029 or MetaCyc_GBYB_594_MONOMER or MetaCyc_GBYB_595_MONOMER | -
5-methyltetrahydrofolate:NAD+ oxidoreductase | H(+) + NADH(2-) + (6R)-5,10-methylenetetrahydrofolate <-> 5-methyltetrahydrofolate(2-) + NAD(+) | intracellular | 1.5.1.20 | BURPS1710b_0055 or MetaCyc_GBYB_55_MONOMER | -
5-methyltetrahydrofolate:ferredoxin oxidoreductase | 2 H(+) + 2 reduced ferredoxin + (6R)-5,10-methylenetetrahydrofolate <-> 2 oxidized ferredoxin + 5-methyltetrahydrofolate(2-) | intracellular | 1.5.7.1 | BURPS1710b_0055 | -
Trimethylsulfonium:tetrahydrofolate N-methyltransferase | H(+) + 5-methyltetrahydrofolate(2-) + dimethyl sulfide <-> trimethylsulfonium + (6S)-5,6,7,8-tetrahydrofolate | intracellular | 2.1.1.19 | - | -
10-Formyltetrahydrofolate:5'-phosphoribosylglycinamide formyltransferase | H(+) + N(2)-formyl-N(1)-(5-phospho-D-ribosyl)glycinamide(2-) + (6S)-5,6,7,8-tetrahydrofolate <-> 10-formyltetrahydrofolate(2-) + N(1)-(5-phospho-D-ribosyl)glycinamide(1-) | intracellular | 2.1.2.2 | BURPS1710b_1126 or BURPS1710b_1349 or BURPS1710b_3403 or MetaCyc_GBYB_1126_MONOMER | -
10-Formyltetrahydrofolate:5'-phosphoribosyl-5-amino-4-imidazolecarboxamide formyltransferase | 10-formyltetrahydrofolate(2-) + 5-amino-1-(5-phospho-D-ribosyl)imidazole-4-carboxamide(2-) <-> 5-formamido-1-(5-phospho-D-ribosyl)imidazole-4-carboxamide(2-) + (6S)-5,6,7,8-tetrahydrofolate | intracellular | 2.1.2.3 | BURPS1710b_3403 or BURPS1710b_1126 or BURPS1710b_1349 or MetaCyc_GBYB_3404_MONOMER | -
5,10-Methylenetetrahydrofolate:glycine hydroxymethyltransferase | (6R)-5,10-methylenetetrahydrofolate + H2O + glycine <-> L-serine + (6S)-5,6,7,8-tetrahydrofolate | intracellular | 2.1.2.1 | BURPS1710b_3250 or BURPS1710b_A2106 or BURPS1710b_0127 or MetaCyc_GBYB_5905_MONOMER or MetaCyc_GBYB_3250_MONOMER | -
S-aminomethyldihydrolipoylprotein:(6S)-tetrahydrofolate aminomethyltransferase (ammonia-forming) | NH4(+) + dihydrolipoylprotein + (6R)-5,10-methylenetetrahydrofolate <-> (6S)-5,6,7,8-tetrahydrofolate + S(8)-aminomethyldihydrolipoylprotein | intracellular | 2.1.2.10 | BURPS1710b_0127 or BURPS1710b_3250 or BURPS1710b_A2106 | -
10-Formyltetrahydrofolate amidohydrolase | H2O + 10-formyltetrahydrofolate(2-) <-> H(+) + formate + (6S)-5,6,7,8-tetrahydrofolate | intracellular | 3.5.1.10 | BURPS1710b_0777 or BURPS1710b_A2119 or MetaCyc_GBYB_5917_MONOMER or MetaCyc_GBYB_777_MONOMER | -
Formate:tetrahydrofolate ligase (ADP-forming) | ATP + formate + (6S)-5,6,7,8-tetrahydrofolate <-> 10-formyltetrahydrofolate(2-) + ADP + phosphate | intracellular | 3.5.4.9, 6.3.4.3 | BURPS1710b_1126 or BURPS1710b_1349 or BURPS1710b_3403 or MetaCyc_GBYB_2749_MONOMER | -
5,10-Methenyltetrahydrofolate 5-hydrolase (decyclizing) | H2O + (6R)-5,10-methenyltetrahydrofolate <-> H(+) + 10-formyltetrahydrofolate(2-) | intracellular | 3.5.4.9, 6.3.4.3 | BURPS1710b_2749 or MetaCyc_GBYB_2749_MONOMER | -
10-Formyltetrahydrofolate:L-methionyl-tRNA N-formyltransferase | (6S)-5,6,7,8-tetrahydrofolate + N-formylmethionyl-tRNA(fMet) <-> 10-formyltetrahydrofolate(2-) + Met-tRNA(Met) | intracellular | 2.1.2.9 | BURPS1710b_0347 or BURPS1710b_2403 | -
R04326 | H2O + N(1)-(5-phospho-D-ribosyl)glycinamide(1-) + (6R)-5,10-methenyltetrahydrofolate <-> 2 H(+) + N(2)-formyl-N(1)-(5-phospho-D-ribosyl)glycinamide(2-) + (6S)-5,6,7,8-tetrahydrofolate | intracellular | 2.1.2.2 | BURPS1710b_1126 or BURPS1710b_1349 | -
5,6,7,8-tetrahydrofolate:NAD+ oxidoreductase | 2 H(+) + 2 NADH(2-) + folate <-> (6S)-5,6,7,8-tetrahydrofolate + 2 NAD(+) | intracellular | 1.5.1.3 | BURPS1710b_2952 | -
5,10-methylenetetrahydrofolate:NAD+ oxidoreductase | (6R)-5,10-methylenetetrahydrofolate + NAD(+) <-> NADH(2-) + (6R)-5,10-methenyltetrahydrofolate | intracellular | 1.5.1.15, 1.5.1.5 | BURPS1710b_2749 or MetaCyc_GBYB_2749_MONOMER | -
5,10-methylenetetrahydrofolate:NADP+ oxidoreductase | (6R)-5,10-methylenetetrahydrofolate + NADP(+) <-> (6R)-5,10-methenyltetrahydrofolate + NADPH | intracellular | 1.5.1.5 | BURPS1710b_2749 or MetaCyc_GBYB_2749_MONOMER | -
S-Aminomethyldihydrolipoylprotein:(6S)-tetrahydrofolate aminomethyltransferase (ammonia-forming) | H2O + (6R)-5,10-methenyltetrahydrofolate <-> H(+) + 5-Formyltetrahydrofolate | intracellular | 2.1.2.10 | BURPS1710b_0127 | -
5,6,7,8-tetrahydrofolate:NADP+ oxidoreductase | 2 H(+) + 2 NADPH + folate <-> 2 NADP(+) + (6S)-5,6,7,8-tetrahydrofolate | intracellular | 1.5.1.3 | BURPS1710b_2952 | -
5,10-Methylenetetrahydrofolate:D-alanine 2-hydroxymethyltransferase | D-alanine zwitterion + (6R)-5,10-methylenetetrahydrofolate + H2O <-> 2-methylserine zwitterion + (6S)-5,6,7,8-tetrahydrofolate | intracellular | 2.1.2.7 | BURPS1710b_0127 or BURPS1710b_3250 or BURPS1710b_A2106 | -

Subsystem: One carbon pool by folate